# Cardiolipin Biosynthesis CL(11:0/i-17:0/i-17:0/i-18:0) (SMP0262898)

Organism: Mus musculus
Category: Metabolite Pathway / Metabolic

## Description
Cardiolipin (CL) is an important component of the inner mitochondrial membrane where it constitutes about 20% of the total lipid composition. It is essential for the optimal function of numerous enzymes that are involved in mitochondrial energy metabolism (Wikipedia). Cardiolipin biosynthesis occurs mainly in the mitochondria, but there also exists an alternative synthesis route for CDP-diacylglycerol that takes place in the endoplasmic reticulum. This second route may supplement this pathway. All membrane-localized enzymes are coloured dark green in the image. First, dihydroxyacetone phosphate (or glycerone phosphate) from glycolysis is used by the cytosolic enzyme glycerol-3-phosphate dehydrogenase [NAD(+)] to synthesize sn-glycerol 3-phosphate. Second, the mitochondrial outer membrane enzyme glycerol-3-phosphate acyltransferase esterifies an acyl-group to the sn-1 position of sn-glycerol 3-phosphate to form 1-acyl-sn-glycerol 3-phosphate (lysophosphatidic acid or LPA). Third, the enzyme 1-acyl-sn-glycerol-3-phosphate acyltransferase converts LPA into phosphatidic acid (PA or 1,2-diacyl-sn-glycerol 3-phosphate) by esterifying an acyl-group to the sn-2 position of the glycerol backbone. PA is then transferred to the inner mitochondrial membrane to continue cardiolipin synthesis. Fourth, magnesium-dependent phosphatidate cytidylyltransferase catalyzes the conversion of PA into CDP-diacylglycerol. Fifth, CDP-diacylglycerol--glycerol-3-phosphate 3-phosphatidyltransferase synthesizes phosphatidylglycerophosphate (PGP). Sixth, phosphatidylglycerophosphatase and protein-tyrosine phosphatase dephosphorylates PGP to form phosphatidylglycerol (PG). Last, cardiolipin synthase catalyzes the synthesis of cardiolipin by transferring a phosphatidyl group from a second CDP-diacylglycerol to PG. It requires a divalent metal cation cofactor.

## References
PMID 3027100, PMID 3755721, PMID 3015943, PMID 1721057, PMID 16682971, PMID 16141072